Sulfur cycle - Campylobacter jejuni subsp. jejuni 00-6200
KEGG pathway cjw01320
Organism: Campylobacter jejuni subsp. jejuni 00-6200 (Prokaryotes > Bacteria > Campylobacterota > Campylobacter)
Derived from the reference map by orthology, which does not show that the pathway is active here.
Class: Pathway map

Sulfur is one of the six most common chemical elements CHNOPS that constitute living organisms. This map shows a biogeochemical cycle of sulfur compounds and how different microorganisms are responsible for chemical transformations under different environments including atmospheric, hydrospheric and lithospheric environments. Details of chemical reactions and responsible enzymes are shown in map00920 for Sulfur metabolism. Here chemical transformations are represented by KEGG modules, including sulfur reduction from elemental sulfur to hydrogen sulfide by sulfur-reducing bacteria and archaea, sulfide oxidation from hydrogen sulfide to elemental sulfur by sulfur-oxidizing phototrophs, sulfur oxidataion from thiosulfate to sulfate by sulfur-oxidizing chemotrophs, dissimilatory sulfate reduction by sulfate-reducing bacteria and archaea, and assimilatory sulfate reduction by both prokaryotes and eukaryotes excluding animals.

## Reactions
- Sulfate => Adenylyl sulfate. ATP + Sulfate <=> Diphosphate + Adenylyl sulfate (R00529, EC 2.7.7.4). Catalysed by sulfate adenylyltransferase: PJ18_08130.
- Thiosulfate => Tetrathionate. 2 Thiosulfate + 2 Ferricytochrome c <=> Tetrathionate + 2 Ferrocytochrome c (R00029, EC 1.8.2.2). Catalysed by thiosulfate dehydrogenase: PJ18_04295.
- Hydrogen sulfide => L-Cysteine. O-Acetyl-L-serine + Hydrogen sulfide <=> L-Cysteine + Acetate (R00897, EC 2.5.1.47). Catalysed by cysteine synthase: PJ18_04475.

## Modules complete in this genome
- Cysteine biosynthesis, serine => cysteine (M00021)
